One subsystem of 1415775.6 (emmamglass/Bacterial_Pathogens_GENRE_Database), a genome-scale metabolic model of Clostridium baratii str. Sullivan: 5 reactions and 3 genes.
The model file names no subsystems; reactions are grouped by the subsystem or pathway that their identifiers have in BiGG, VMH, KEGG or MetaCyc, so a group may be only a fragment of its pathway.
The model names genes by KEGG entries, such as eat:EAT1b_2794. These are probably homologs, not this organism's own genes.

reaction | equation | compartment | EC | gene rule | PMID
1D-myo-Inositol 4-phosphate phosphohydrolase | Inositol 4-phosphate + H2O => Phosphate + L-Inositol | cytosol | 3.1.3.25 | eat:EAT1b_2794 | -
CDPdiacylglycerol:myo-inositol 3-phosphatidyltransferase | L-Inositol + CDP-diacylglycerol <=> 1-Phosphatidyl-myo-inositol + CMP + H+ | cytosol | 2.7.8.11 | - | -
1-Phosphatidyl-D-myo-inositol inositolphosphohydrolase | H2O + 1-Phosphatidyl-myo-inositol <=> H+ + Inositol 1-phosphate + 1,2-Diacyl-sn-glycerol | cytosol | 3.1.4.3, 4.6.1.13 | - | -
1D-myo-Inositol 1-phosphate phosphohydrolase | Inositol 1-phosphate + H2O => L-Inositol + Phosphate | cytosol | 3.1.3.25 | eat:EAT1b_2794 | -
scyllo-inositol:NADP+ oxidoreductase | scyllo-Inositol + NADP <=> 2-Inosose + NADPH + H+ | cytosol | 1.1.1.-, 1.1.1.371 | cbv:U729_1677 or dfe:Dfer_4956 | -

Genes: eat:EAT1b_2794, cbv:U729_1677, dfe:Dfer_4956

Subsystem: Inositol phosphate metabolism